Biotin metabolism in Desulfovibrio desulfuricans subsp desulfuricans str ATCC 27774
Subsystem of AGORA2 Desulfovibrio desulfuricans subsp desulfuricans str ATCC 27774, a genome-scale metabolic model of Desulfovibrio desulfuricans subsp desulfuricans str ATCC 27774, version 2.01. It holds 4 reactions and 3 genes.

reaction | equation | compartment | EC | gene rule | PMID
AOXSr: 8-amino-7-oxononanoate synthase | L-alanine + H+ + Pimeloyl-CoA ⇌ 8-Amino-7-oxononanoate + CO2 + CoA | cytosol | 2.3.1.47 | - | -
AMAOTr: adenosylmethionine-8-amino-7-oxononanoate transaminase | 8-Amino-7-oxononanoate + S-Adenosyl-L-methionine ⇌ S-Adenosyl-4-methylthio-2-oxobutanoate + 7,8-Diaminononanoate | cytosol | 2.6.1.62 | 525146.4.1510.peg | -
BTNCLi: biotin-carboxyl-carrier-protein:carbon-dioxide ligase (ADP-forming) | Holocarboxylase (biotin covalent bound to Lys residue of apoC) + ATP + Bicarbonate → ADP + Carboxybiotin-carboxyl-carrier protein + H+ + phosphate | cytosol | - | unknown genes and DDES_RS02415 | -
BTS4: Biotin synthase | S-Adenosyl-L-methionine + Dethiobiotin + Sulfur → Biotin + 5-Deoxyadenosine + H+ + L-methionine | cytosol | 2.8.1.6 | 525146.4.1511.peg | -